One subsystem of AGORA2 Salmonella enterica subsp enterica serovar Newport str CVM 35185, a genome-scale metabolic model of Salmonella enterica subsp enterica serovar Newport str CVM 35185, version 2.01: 3 reactions and 5 genes.

- H2O + Se-Adenosylselenohomocysteine => Adenosine + Selenohomocysteine in the cytosol. Se-Adenosylselenohomocysteine Hydrolase (EC 3.3.1.1), encoded by WP_001007166.1.
- ATP + H2O + Selenide => AMP + phosphate + Selenophosphate in the cytosol. Selenophosphate Synthase (EC 2.7.9.3), encoded by SEEN185_RS30820 or (WP_000205251.1 or WP_000434523.1).
- Selenophosphate + L-Seryl-tRNA(Sec) => H+ + phosphate + L-Selenocysteinyl-tRNA(Sec) in the cytosol. selenocysteine synthase (EC 2.9.1.1), encoded by WP_000933984.1.

Subsystem: Selenoamino acid metabolism